Glycolysis / Gluconeogenesis in an organism or community that the file does not name
Subsystem of AAA027M14 (celawson87/reverseEcology), a genome-scale metabolic model of an organism or community that the file does not name. It holds 7 reactions and 9 genes.
The model file names no subsystems; reactions are grouped by the subsystem or pathway that their identifiers have in BiGG, VMH, KEGG or MetaCyc, so a group may be only a fragment of its pathway.

1. 2-Phospho-D-glycerate hydro-lyase (rxn00459_c), EC 4.2.1.11
   2-Phospho-D-glycerate <=> H2O + Phosphoenolpyruvate  (cytosol)
   Genes: AAA027M14_CDS_158 or AAA027M14_CDS_415

2. (S)-Lactate:NAD+ oxidoreductase (rxn00499_c), EC 1.1.1.27
   NAD + L-Lactate <=> NADH + Pyruvate + H+  (cytosol)
   Genes: AAA027M14_CDS_795

3. pyruvate:thiamin diphosphate acetaldehydetransferase (rxn00011_c), EC 1.2.4.1, 2.2.1.6, 4.1.1.1
   Pyruvate + TPP + H+ => CO2 + 2-Hydroxyethyl-ThPP  (cytosol)
   Genes: AAA027M14_CDS_662 and AAA027M14_CDS_661

4. Ethanol:NAD+ oxidoreductase (rxn00543_c), EC 1.1.1.1, 1.1.1.71
   NAD + Ethanol <=> NADH + H+ + Acetaldehyde  (cytosol)
   Genes: AAA027M14_CDS_626

5. Acetaldehyde:NAD+ oxidoreductase (rxn00506_c), EC 1.2.1.3, 1.2.1.5
   H2O + NAD + Acetaldehyde => NADH + Acetate + 2 H+  (cytosol)
   Genes: AAA027M14_CDS_34

6. Acetate:CoA ligase (AMP-forming) (rxn00175_c), EC 6.2.1.1
   ATP + CoA + Acetate + H+ <=> PPi + AMP + Acetyl-CoA  (cytosol)
   Genes: AAA027M14_CDS_51

7. 2-Phospho-D-glycerate 2,3-phosphomutase (rxn01106_c), EC 5.4.2.1, 5.4.2.11, 5.4.2.12
   2-Phospho-D-glycerate <=> 3-Phosphoglycerate  (cytosol)
   Genes: AAA027M14_CDS_778

Genes: AAA027M14_CDS_158, AAA027M14_CDS_415, AAA027M14_CDS_34, AAA027M14_CDS_795, AAA027M14_CDS_662, AAA027M14_CDS_661, AAA027M14_CDS_51, AAA027M14_CDS_626, AAA027M14_CDS_778